AGORA2 Escherichia coli O157 H7 str 2149: Valine, leucine, and isoleucine metabolism
Organism: Escherichia coli O157 H7 str 2149
27 reactions and 21 genes.

1. (R)-2,3-Dihydroxy-3-methylpentanoate:NADP+ oxidoreductase, EC 1.1.1.86
   (R)-2,3-Dihydroxy-3-methylpentanoate + NADP+ <-> (R)-3-Hydroxy-3-methyl-2-oxopentanoate + H+ + NADPH  (cytosol)
   Genes: A4C44_RS27435
   MetaNetX MNXR83171

2. (S)-2-Aceto-2-hydroxybutanoate isomerase, EC 1.1.1.86, 5.4.99.3
   (S)-2-Aceto-2-hydroxybutanoate <-> (R)-3-Hydroxy-3-methyl-2-oxopentanoate  (cytosol)
   Genes: A4C44_RS27435
   MetaNetX MNXR76597

3. acyl-CoA dehydrogenase (Isobutiryl-CoA), EC 1.3.8.1
   2 isobutyryl-CoA(4-) + O2 -> 2 2-Methylprop-2-enoyl-CoA + 2 H2O  (cytosol)
   Genes: A4C44_RS22650
   MetaNetX MNXR428

4. dihydroxy-acid dehydratase (2,3-dihydroxy-3-methylbutanoate), EC 4.2.1.9
   (R)-2,3-Dihydroxy-3-methylbutanoate -> 3-methyl-2-oxobutanoate + H2O  (cytosol)
   Genes: A4C44_RS27450
   MetaNetX MNXR68691

5. 3-methyl-2-oxobutanoate synthase, EC 2.3.3.13, 4.1.3.12
   3-Carboxy-3-hydroxy-4-methylpentanoate + CoA + H+ <-> 3-methyl-2-oxobutanoate + Acetyl-CoA + H2O  (cytosol)
   Genes: A4C44_RS23555
   MetaNetX MNXR3135

6. Valine Transaminase, EC 2.6.1.42, 2.6.1.6
   2-Oxoglutarate + L-valine <-> 3-methyl-2-oxobutanoate + L-glutamate  (cytosol)
   Genes: A4C44_RS27455
   KEGG R01214; MetaNetX MNXR96230

7. Valine-pyruvate aminotransferase, reversible, EC 2.6.1.66
   Pyruvate + L-valine <-> 3-methyl-2-oxobutanoate + L-alanine  (cytosol)
   Genes: A4C44_RS01185
   MetaNetX MNXR5342

8. Isoleucine Transaminase, EC 2.6.1.42
   2-Oxoglutarate + L-isoleucine <-> 3-methyl-2-oxopentanoate + L-glutamate  (cytosol)
   Genes: A4C44_RS27455
   Rhea 24804; KEGG R02199; MetaNetX MNXR96228

9. 2-oxoisovalerate dehydrogenase (acylating; 3-methyl-2-oxopentanoate), EC 1.2.1.25
   3-methyl-2-oxopentanoate + CoA + NAD+ -> 2-methylbutanoyl-CoA(4-) + CO2 + NADH  (cytosol)
   MetaNetX MNXR79602

10. (S)-2-methylbutanoyl-CoA:oxygen 2,3-oxidoreductase, EC 1.3.8.1
   2 2-methylbutanoyl-CoA(4-) + O2 -> 2 2-methylcrotonoyl-CoA(4-) + 2 H2O  (cytosol)
   Genes: A4C44_RS22650
   MetaNetX MNXR79601

11. Leucine Transaminase, EC 2.6.1.42, 2.6.1.6, 2.6.1.67
   2-Oxoglutarate + L-leucine <-> 4-methyl-2-oxopentanoate + L-glutamate  (cytosol)
   Genes: A4C44_RS27455
   Rhea 18324; KEGG R01090; MetaNetX MNXR96229

12. 2-oxoisovalerate dehydrogenase (acylating; 4-methyl-2-oxopentaoate), EC 1.2.1.25
   4-methyl-2-oxopentanoate + CoA + NAD+ <-> CO2 + Isovaleryl-CoA + NADH  (cytosol)
   MetaNetX MNXR3955

13. Dihydroxy-acid dehydratase (2,3-dihydroxy-3-methylpentanoate), EC 4.2.1.9
   (R)-2,3-Dihydroxy-3-methylpentanoate -> 3-methyl-2-oxopentanoate + H2O  (cytosol)
   Genes: A4C44_RS27450
   MetaNetX MNXR79704

14. 3 hydroxyisobutyrate dehydrogenase, EC 1.1.1.31
   3-hydroxy-2-methylpropanoate + NAD+ -> 2-methyl-3-oxopropanoate + H+ + NADH  (cytosol)
   Genes: A4C44_RS27050 or A4C44_RS07695
   MetaNetX MNXR2960

15. 3-isopropylmalate dehydrogenase (EC 1.1.1.85)
   3-Carboxy-2-hydroxy-4-methylpentanoate + NAD+ <-> 3-Carboxy-4-methyl-2-oxopentanoate + H+ + NADH  (cytosol)
   Genes: A4C44_RS23560
   MetaNetX MNXR3132

16. 2-Oxo-4-methyl-3-carboxypentanoate decarboxylation, EC 1.1.1.85
   3-Carboxy-4-methyl-2-oxopentanoate + H+ -> 4-methyl-2-oxopentanoate + CO2  (cytosol)
   MetaNetX MNXR3962

17. 3-isopropylmalate dehydratase, EC 4.2.1.33
   3-Carboxy-2-hydroxy-4-methylpentanoate <-> 2-Isopropylmaleate + H2O  (cytosol)
   Genes: A4C44_RS23570 or A4C44_RS23565 or (A4C44_RS23570 and A4C44_RS23565)
   MetaNetX MNXR3134

18. 2-isopropylmalate hydratase, EC 4.2.1.33
   2-Isopropylmaleate + H2O <-> 3-Carboxy-3-hydroxy-4-methylpentanoate  (cytosol)
   Genes: A4C44_RS23570 or A4C44_RS23565 or (A4C44_RS23570 and A4C44_RS23565)
   MetaNetX MNXR3133

19. ketol-acid reductoisomerase (2,3-dihydroxy-3-methylbutanoate), EC 1.1.1.86
   (R)-2,3-Dihydroxy-3-methylbutanoate + NADP+ <-> (S)-2-Acetolactate + H+ + NADPH  (cytosol)
   Genes: A4C44_RS27435
   MetaNetX MNXR69294

20. 2-Acetolactate pyruvate-lyase (carboxylating), EC 2.2.1.6
   (S)-2-Acetolactate + Thiamine diphosphate <-> Hydroxy ethyl Thiamin diphosphate + Pyruvate  (cytosol)
   Genes: (A4C44_RS23535 or A4C44_RS27460 or A4C44_RS00390) and (A4C44_RS00385 or A4C44_RS27465 or A4C44_RS23540)
   MetaNetX MNXR70454

21. (S)-2-Aceto-2-hydroxybutanoate pyruvate-lyase (carboxylating), EC 2.2.1.6
   2-Oxobutanoate + Hydroxy ethyl Thiamin diphosphate <-> (S)-2-Aceto-2-hydroxybutanoate + Thiamine diphosphate  (cytosol)
   Genes: (A4C44_RS23535 or A4C44_RS00390 or A4C44_RS27460) and (A4C44_RS27465 or A4C44_RS00385 or A4C44_RS23540)
   MetaNetX MNXR79679

22. pyruvatethiamin diphosphate acetaldehydetransferase, EC 2.2.1.6
   H+ + Pyruvate + Thiamine diphosphate -> CO2 + Hydroxy ethyl Thiamin diphosphate  (cytosol)
   Genes: ((A4C44_RS00390 or A4C44_RS27460 or A4C44_RS23535) and (A4C44_RS27465 or A4C44_RS00385 or A4C44_RS23540)) or A4C44_RS23355
   MetaNetX MNXR73600

23. Lipoamide synthase, EC 1.2.4.1
   S-Acetyldihydrolipoamide + Thiamine diphosphate -> Hydroxy ethyl Thiamin diphosphate + lipoamide  (cytosol)
   Genes: A4C44_RS23355
   MetaNetX MNXR79609

24. (S)-2-Acetolactate isomerase, EC 5.4.99.3, 1.1.1.86
   (S)-2-Acetolactate <-> 2-Oxo-3-hydroxyisovalerate  (cytosol)
   Genes: A4C44_RS27435
   MetaNetX MNXR74397

25. ketol-acid reductoisomerase (2,3-dihydroxy-3-methylbutanoate), EC 1.1.1.86
   (R)-2,3-Dihydroxy-3-methylbutanoate + NADP+ <-> 2-Oxo-3-hydroxyisovalerate + H+ + NADPH  (cytosol)
   Genes: A4C44_RS27435
   MetaNetX MNXR74267

26. 2-Methylacetyl-CoA thiolase, EC 2.3.1.16
   2-methylacetoacetyl-CoA(4-) + CoA -> Acetyl-CoA + Propanoyl-CoA  (cytosol)
   Genes: A4C44_RS27055 or A4C44_RS07690
   MetaNetX MNXR342

27. Methylmalonyl Coenzyme A Decarboxylase, EC 4.1.1.9
   H+ + (S)-methylmalonyl-CoA(5-) -> CO2 + Propanoyl-CoA  (cytosol)
   Genes: A4C44_RS04715
   MetaNetX MNXR74464

Genes: A4C44_RS27435, A4C44_RS23555, A4C44_RS23535, A4C44_RS00390, A4C44_RS27460, A4C44_RS27465, A4C44_RS00385, A4C44_RS23540, A4C44_RS23355, A4C44_RS22650, A4C44_RS27450, A4C44_RS27050, A4C44_RS07695, A4C44_RS27455, A4C44_RS23560, A4C44_RS23570, A4C44_RS23565, A4C44_RS27055, A4C44_RS07690, A4C44_RS04715, A4C44_RS01185